reduced_model_S38 (LewisLabUCSD/iCHO3K): C5-BRANCHED DIBASIC ACID METABOLISM
Organism: an organism or community that the file does not name
6 reactions and 4 genes.

1. Itaconate--CoA ligase (GDP-forming), mitochondrial, EC 6.2.1.4
   CoA + gtp c10h12n5o14p3 + itaconate c5h4o4 <=> phosphate + gdp c10h12n5o11p2 + itaconyl coa c26h35n7o19p3s  (mitochondrion)
   Genes: Suclg1 and Suclg2

2. L-Citramalyl-CoA hydro-lyase, mitochondrial, EC 4.2.1.56
   h2o + itaconyl coa c26h35n7o19p3s <=> (3s)-citramalyl-coa(5-); 2-hydroxy-2-methyl-butanedioyl - coa  (mitochondrion)
   Genes: Clybl

3. L-Citramalyl-CoA pyruvate-lyase, EC 4.1.3.25
   (3s)-citramalyl-coa(5-); 2-hydroxy-2-methyl-butanedioyl - coa => pyruvate + acetyl-coa  (mitochondrion)
   Genes: Clybl

4. Itaconate--CoA ligase (ADP-forming), mitochondrial, EC 6.2.1.5
   CoA + atp c10h12n5o13p3 + itaconate c5h4o4 <=> adp c10h12n5o10p2 + phosphate + itaconyl coa c26h35n7o19p3s  (mitochondrion)
   Genes: Suclg1 and Sucla2

5. mesaconate--CoA ligase (ADP-forming), mitochondrial
   CoA + atp c10h12n5o13p3 + mesaconate;(e)-2-methyl-2-butenedioic acid <=> adp c10h12n5o10p2 + phosphate + mesaconyl-coa  (mitochondrion)
   Genes: Suclg1 and Sucla2

6. mesaconate--CoA ligase (GDP-forming)
   CoA + gtp c10h12n5o14p3 + mesaconate;(e)-2-methyl-2-butenedioic acid <=> phosphate + gdp c10h12n5o11p2 + mesaconyl-coa  (mitochondrion)
   Genes: Suclg1 and Suclg2

Genes: Clybl, Suclg1, Suclg2, Sucla2